Cardiolipin Biosynthesis CL(18:2(9Z,12Z)/16:0/14:0/16:0) (SMP0656629)

Organism: Rattus norvegicus
Category: Metabolite Pathway / Metabolic
Propagated by homology from SMP0216823

Description
Cardiolipin (CL) is an important component of the inner mitochondrial membrane where it constitutes about 20% of the total lipid composition. It is essential for the optimal function of numerous enzymes that are involved in mitochondrial energy metabolism (Wikipedia). Cardiolipin biosynthesis occurs mainly in the mitochondria, but there also exists an alternative synthesis route for CDP-diacylglycerol that takes place in the endoplasmic reticulum. This second route may supplement this pathway. All membrane-localized enzymes are coloured dark green in the image. First, dihydroxyacetone phosphate (or glycerone phosphate) from glycolysis is used by the cytosolic enzyme glycerol-3-phosphate dehydrogenase [NAD(+)] to synthesize sn-glycerol 3-phosphate. Second, the mitochondrial outer membrane enzyme glycerol-3-phosphate acyltransferase esterifies an acyl-group to the sn-1 position of sn-glycerol 3-phosphate to form 1-acyl-sn-glycerol 3-phosphate (lysophosphatidic acid or LPA). Third, the enzyme 1-acyl-sn-glycerol-3-phosphate acyltransferase converts LPA into phosphatidic acid (PA or 1,2-diacyl-sn-glycerol 3-phosphate) by esterifying an acyl-group to the sn-2 position of the glycerol backbone. PA is then transferred to the inner mitochondrial membrane to continue cardiolipin synthesis. Fourth, magnesium-dependent phosphatidate cytidylyltransferase catalyzes the conversion of PA into CDP-diacylglycerol. Fifth, CDP-diacylglycerol--glycerol-3-phosphate 3-phosphatidyltransferase synthesizes phosphatidylglycerophosphate (PGP). Sixth, phosphatidylglycerophosphatase and protein-tyrosine phosphatase dephosphorylates PGP to form phosphatidylglycerol (PG). Last, cardiolipin synthase catalyzes the synthesis of cardiolipin by transferring a phosphatidyl group from a second CDP-diacylglycerol to PG. It requires a divalent metal cation cofactor.

References
PMID 15057822, PMID 22673903, PMID 15489334, PMID 15632090